One subsystem of akk_GCF_026072915.1 (Zhangjyfree/fast-mic-manuscript), a genome-scale metabolic model of an organism or community that the file does not name: 22 reactions and 13 genes.

- NAD + L-Malate → CO2 + Pyruvate + NADH in the cytosol. (S)-malate:NAD+ oxidoreductase (decarboxylating) (EC 1.1.1.38), encoded by NZ_AP025943_1_2184.
- H2O + Pyruvate + ATP → Phosphate + 3 H+ + AMP + Phosphoenolpyruvate in the cytosol. ATP:pyruvate,water phosphotransferase (EC 2.7.9.2), no gene assigned.
- 2-Phospho-D-glycerate ⇌ H2O + Phosphoenolpyruvate in the cytosol. 2-phospho-D-glycerate hydro-lyase (phosphoenolpyruvate-forming) (EC 4.2.1.11), encoded by NZ_AP025943_1_1615 or NZ_AP025943_1_961.
- L-Malate + NADP → CO2 + Pyruvate + NADPH in the cytosol. (S)-Malate:NADP+ oxidoreductase(oxaloacetate-decarboxylating) (EC 1.1.1.40), encoded by NZ_AP025943_1_2184.
- NAD + L-Malate ⇌ H+ + NADH + Oxaloacetate in the cytosol. (S)-malate:NAD+ oxidoreductase (EC 1.1.1.37), encoded by NZ_AP025943_1_343.
- H+ + Oxaloacetate → CO2 + Pyruvate in the cytosol. oxaloacetate carboxy-lyase (pyruvate-forming) (EC 1.1.1.40), encoded by NZ_AP025943_1_1727 or NZ_AP025943_1_1982 or NZ_AP025943_1_2184.
- H2O + D-fructose-1,6-bisphosphate → Phosphate + D-fructose-6-phosphate in the cytosol. D-Fructose-1,6-bisphosphate 1-phosphohydrolase (EC 3.1.3.11), no gene assigned.
- D-glucose-6-phosphate ⇌ D-fructose-6-phosphate in the cytosol. D-glucose-6-phosphate aldose-ketose-isomerase (EC 5.3.1.9), encoded by NZ_AP025943_1_2402.
- beta-D-Glucose 6-phosphate ⇌ D-fructose-6-phosphate in the cytosol. beta-D-Glucose 6-phosphate ketol-isomerase (EC 5.3.1.9), encoded by NZ_AP025943_1_2402.
- D-fructose-1,6-bisphosphate ⇌ Glycerone-phosphate + Glyceraldehyde3-phosphate in the cytosol. D-fructose-1,6-bisphosphate D-glyceraldehyde-3-phosphate-lyase (glycerone-phosphate-forming) (EC 4.1.2.13), encoded by NZ_AP025943_1_859.
- Glyceraldehyde3-phosphate ⇌ Glycerone-phosphate in the cytosol. D-glyceraldehyde-3-phosphate aldose-ketose-isomerase (EC 5.3.1.1), encoded by NZ_AP025943_1_649.
- Sedoheptulose 1,7-bisphosphate ⇌ Glycerone-phosphate + D-Erythrose4-phosphate in the cytosol. Sedoheptulose 1,7-bisphosphate D-glyceraldehyde-3-phosphate-lyase (EC 4.1.2.13), encoded by NZ_AP025943_1_859.
- D-fructose-1-phosphate ⇌ Glycerone-phosphate + D-Glyceraldehyde in the cytosol. D-Fructose 1-phosphate D-glyceraldehyde-3-phosphate-lyase (EC 4.1.2.13), encoded by NZ_AP025943_1_859.
- 1,6-di-O-phosphonato-beta-D-fructofuranose ⇌ Glycerone-phosphate + Glyceraldehyde3-phosphate in the cytosol. beta-D-fructose-1,6-bisphosphate D-glyceraldehyde-3-phosphate-lyase (glycerone-phosphate-forming) (EC 4.1.2.13), encoded by NZ_AP025943_1_859.
- Phosphate + NAD + Glyceraldehyde3-phosphate ⇌ H+ + NADH + 1,3-Bisphospho-D-glycerate in the cytosol. D-Glyceraldehyde-3-phosphate:NAD+ oxidoreductase(phosphorylating) (EC 1.2.1.12), encoded by NZ_AP025943_1_361.
- ATP + 3-Phosphoglycerate ⇌ ADP + 1,3-Bisphospho-D-glycerate in the cytosol. ATP:3-phospho-D-glycerate 1-phosphotransferase (EC 2.7.2.3), encoded by NZ_AP025943_1_360.
- 2-Phospho-D-glycerate ⇌ 3-Phosphoglycerate in the cytosol. 2-Phospho-D-glycerate 2,3-phosphomutase (EC 5.4.2.12), encoded by NZ_AP025943_1_1050 or NZ_AP025943_1_571.
- D-glucose-6-phosphate ⇌ beta-D-Glucose 6-phosphate in the cytosol. alpha-D-Glucose 6-phosphate ketol-isomerase (EC 5.3.1.9), encoded by NZ_AP025943_1_2402.
- 3-Phospho-D-erythronate ⇌ H2O + Phosphoenol-4-deoxy-3-tetrulosonate in the cytosol. 3-Phospho-D-erythronate hydro-lyase (EC 4.2.1.11), encoded by NZ_AP025943_1_1615 or NZ_AP025943_1_961.
- 6-O-phosphonato-alpha-D-glucopyranose ⇌ 6-O-phosphonato-beta-D-fructofuranose in the cytosol. alpha-D-Glucose 6-phosphate ketol-isomerase (EC 5.3.1.9), encoded by NZ_AP025943_1_2402.
- H2O + 1,6-di-O-phosphonato-beta-D-fructofuranose → Phosphate + 6-O-phosphonato-beta-D-fructofuranose in the cytosol. beta-D-Fructose 1,6-bisphosphate 1-phosphohydrolase (EC 3.1.3.11), no gene assigned.
- H2O + 1,6-di-O-phosphonato-beta-D-fructofuranose → Phosphate + D-fructose-6-phosphate in the cytosol. Fructose-bisphosphatase (EC 3.1.3.11), no gene assigned.

Genes: NZ_AP025943_1_2184, NZ_AP025943_1_1727, NZ_AP025943_1_1982, NZ_AP025943_1_343, NZ_AP025943_1_1615, NZ_AP025943_1_961, NZ_AP025943_1_2402, NZ_AP025943_1_649, NZ_AP025943_1_361, NZ_AP025943_1_859, NZ_AP025943_1_360, NZ_AP025943_1_1050, NZ_AP025943_1_571

Subsystem: gluconeogenesis I